One subsystem of EMBL GEMs Rhodopseudomonas palustris BisA53, a genome-scale metabolic model of Rhodopseudomonas palustris BisA53: 5 reactions and 2 genes.
The model file names no subsystems; reactions are grouped by the subsystem or pathway that their identifiers have in BiGG, VMH, KEGG or MetaCyc, so a group may be only a fragment of its pathway.

1. Acetyl CoA C acyltransferase  decanoyl CoA, EC 2.3.1.16
   Acetyl-CoA + Decanoyl CoA <=> 3-Oxododecanoyl-CoA + CoA  (cytosol)
   Genes: WP_011665218.1

2. Acetyl CoA C acyltransferase  dodecanoyl CoA
   Acetyl-CoA + Dodecanoyl CoA n C120CoA <=> 3-Oxotetradecanoyl-CoA + CoA  (cytosol)
   Genes: WP_011665218.1

3. Acyl CoA dehydrogenase  2 methylbutnoyl CoA, EC 1.3.99.2
   O2 + 2 2-Methylbutanoyl-CoA => 2 H2O + 2 Trans-2-Methylbut-2-enoyl-CoA  (cytosol)
   Genes: WP_011663806.1

4. Acyl CoA dehydrogenase  decanoyl CoA, EC 1.1.1, 1.3.99.3
   NAD+ + Decanoyl CoA <=> Trans-Dec-2-enoyl-CoA + H+ + NADH  (cytosol)
   Genes: WP_011663806.1

5. Acyl CoA dehydrogenase  dodecanoyl CoA
   NAD+ + Dodecanoyl CoA n C120CoA <=> H+ + NADH + Trans Dodec 2 enoyl CoA  (cytosol)
   Genes: WP_011663806.1

Subsystem: Lipids